DL (cumbof/muODE): PWY-8072
Organism: an organism or community that the file does not name
6 reactions and 3 genes.

1. alanine racemase (rxn00283_c0), EC 5.1.1.10, 5.1.1.1
   L-Alanine ⇌ D-Alanine  (cytosol)
   Genes: CP102280_1_1284 or CP102280_1_2161 or CP102280_1_2162

2. glutamine racemase (rxn00417_c0), EC 5.1.1.10, 5.1.1.1
   L-Glutamine ⇌ D-Glutamine  (cytosol)
   Genes: CP102280_1_1284 or CP102280_1_2161 or CP102280_1_2162

3. serine racemase (rxn00425_c0), EC 5.1.1.10, 5.1.1.1
   L-Serine ⇌ D-Serine  (cytosol)
   Genes: CP102280_1_1284 or CP102280_1_2161 or CP102280_1_2162

4. ornithine racemase (rxn00472_c0), EC 5.1.1.10, 5.1.1.1
   Ornithine ⇌ D-Ornithine  (cytosol)
   Genes: CP102280_1_1284 or CP102280_1_2161 or CP102280_1_2162

5. 2-Amino-3-mercaptopropionic acid racemase (rxn00652_c0), EC 5.1.1.10, 5.1.1.1
   L-Cysteine ⇌ D-Cysteine  (cytosol)
   Genes: CP102280_1_1284 or CP102280_1_2161 or CP102280_1_2162

6. amino-acid racemase (rxn05955_c0), EC 5.1.1.10, 5.1.1.1
   L-Amino acid ⇌ D-Amino acid  (cytosol)
   Genes: CP102280_1_1284 or CP102280_1_2161 or CP102280_1_2162

Genes: CP102280_1_1284, CP102280_1_2161, CP102280_1_2162